YT_bin_21_pep (JianfengLiu1/Biohydrogen_GEMs_iMeta): Methionine Metabolism
Organism: an organism or community that the file does not name
12 reactions and 4 genes.
The model file names no subsystems; reactions are grouped by the subsystem or pathway that their identifiers have in BiGG, VMH, KEGG or MetaCyc, so a group may be only a fragment of its pathway.

1. Adenosylhomocysteinase (AHCi), EC 3.3.1.1
   S-Adenosyl-L-homocysteine + H2O <-> Adenosine + L-Homocysteine  (cytosol)
   Genes: YT_bin_21_GM000546
   Rhea 21708, 21709; KEGG R00192; MetaNetX MNXR95492

2. Cystathionine beta synthase (CYSTS), EC 4.2.1.22
   L-Homocysteine + L-Serine -> L-Cystathionine + H2O  (cytosol)
   Rhea 10112, 10113; KEGG R01290; MetaNetX MNXR97019

3. Cystathionine b-lyase (CYSTL), EC 4.4.1.8
   L-Cystathionine + H2O -> L-Homocysteine + Ammonium + Pyruvate  (cytosol)
   Genes: YT_bin_21_GM001078
   Rhea 13965, 13966; KEGG R01286; MetaNetX MNXR96469

4. HCYSS2
   Acetate + H+ + L-Homocysteine + Sulfite + Oxidized thioredoxin -> O Acetyl L homoserine + Reduced thioredoxin + Thiosulfate  (cytosol)

5. O acetylhomoserine  thiol  lyase (AHSERL), EC 2.5.1.49
   O Acetyl L homoserine + Methanethiol -> Acetate + H+ + L-Methionine  (cytosol)
   Rhea 10048, 10049; KEGG R00651; MetaNetX MNXR95634

6. Methionine adenosyltransferase (METAT), EC 2.5.1.6
   ATP + H2O + L-Methionine -> S-Adenosyl-L-methionine + Phosphate + Diphosphate  (cytosol)
   Genes: YT_bin_21_GM000903
   Rhea 21080, 21081; KEGG R00177; MetaNetX MNXR101407

7. Methionine oxidation (spontaneous) (METOX1s)
   Hydrogen peroxide + L-Methionine -> H2O + L-Methionine Sulfoxide  (cytosol)
   Genes: none (spontaneous)
   MetaNetX MNXR101479

8. L-methionine-S-oxide reductase (METSOXR1), EC 1.8.4.13, 1.8.4.14
   L-Methionine Sulfoxide + Reduced thioredoxin -> H2O + L-Methionine + Oxidized thioredoxin  (cytosol)
   Genes: YT_bin_21_GM000696
   KEGG R02025; MetaNetX MNXR101484

9. Methionine oxidation 2 (spontaneous) (METOX2s)
   Hydrogen peroxide + L-Methionine -> H2O + L-methionine-R-sulfoxide  (cytosol)
   Genes: none (spontaneous)
   MetaNetX MNXR138590

10. L-methionine-R-sulfoxide reductase (METSOXR2), EC 1.8.4.14
   L-methionine-R-sulfoxide + Reduced thioredoxin -> H2O + L-Methionine + Oxidized thioredoxin  (cytosol)
   Genes: YT_bin_21_GM000696
   KEGG R07608; MetaNetX MNXR138594

11. Homoserine O trans acetylase (HSERTA), EC 2.3.1.31
   Acetyl-CoA + L-Homoserine <-> O Acetyl L homoserine + CoA  (cytosol)
   Rhea http://identifiers.org/rhea/13701,http://identifiers.org/rhea/13702,http://identifiers.org/rhea/13703,http://identifiers.org/rhea/13704

12. Methionine synthase (METS_1), EC 2.1.1.13
   5-Methyltetrahydrofolate + L-Homocysteine -> L-Methionine + 5,6,7,8-Tetrahydrofolate  (cytosol)
   Rhea http://identifiers.org/rhea/11172,http://identifiers.org/rhea/11173,http://identifiers.org/rhea/11174,http://identifiers.org/rhea/11175